B_longum_NCC2705 (cumbof/muODE): purine deoxyribonucleosides salvage
Organism: an organism or community that the file does not name
17 reactions and 3 genes.

1. ATP:2'-deoxy-5-hydroxymethylcytidine-5'-diphosphate phosphotransferase (rxn00107_c0), EC 2.7.4.6
   ATP + 2'-Deoxy-5-hydroxymethylcytidine-5'-diphosphate <=> ADP + 2'-Deoxy-5-hydroxymethylcytidine-5'-triphosphate  (cytosol)

2. ATP:5-hydroxymethyldeoxycytidylate phosphotransferase (rxn00108_c0), EC 2.7.4.12, 2.7.4.13, 2.7.4.9
   ADP + 2'-Deoxy-5-hydroxymethylcytidine-5'-diphosphate <=> H+ + ATP + 5-Hydroxymethyldeoxycytidylate  (cytosol)
   Genes: NC_004307_2_1208

3. ATP:UDP phosphotransferase (rxn00117_c0), EC 2.7.4.6
   ATP + UDP <=> ADP + UTP  (cytosol)

4. ATP:GDP phosphotransferase (rxn00237_c0), EC 2.7.4.6
   ATP + GDP <=> ADP + GTP  (cytosol)

5. ATP:nucleoside-diphosphate phosphotransferase (rxn00238_c0), EC 2.7.4.6
   ATP + NDP <=> ADP + NTP  (cytosol)

6. ATP:CDP phosphotransferase (rxn00409_c0), EC 2.7.4.6
   ATP + CDP <=> ADP + CTP  (cytosol)

7. ATP:IDP phosphotransferase (rxn00515_c0), EC 2.7.4.6
   ATP + IDP <=> ADP + ITP  (cytosol)

8. ATP:dAMP phosphotransferase (rxn01127_c0), EC 2.7.4.3
   H+ + ATP + dAMP <=> ADP + dADP  (cytosol)
   Genes: NC_004307_2_1623

9. ATP:dADP phosphotransferase (rxn00839_c0), EC 2.7.4.6
   ATP + dADP <=> ADP + dATP  (cytosol)

10. ATP:(d)GMP phosphotransferase (rxn01509_c0), EC 2.7.4.12, 2.7.4.13, 2.7.4.9
   H+ + ATP + dGMP <=> ADP + dGDP  (cytosol)
   Genes: NC_004307_2_1208 or NC_004307_2_71

11. ATP:dGDP phosphotransferase (rxn01353_c0), EC 2.7.4.6
   ATP + dGDP <=> ADP + dGTP  (cytosol)

12. ATP:dTMP phosphotransferase (rxn01513_c0), EC 2.7.4.12, 2.7.4.13, 2.7.4.9
   H+ + ATP + dTMP <=> ADP + dTDP  (cytosol)
   Genes: NC_004307_2_1208

13. ATP:dTDP phosphotransferase (rxn01512_c0), EC 2.7.4.6
   ATP + dTDP <=> ADP + TTP  (cytosol)

14. ATP:dCDP phosphotransferase (rxn01673_c0), EC 2.7.4.6
   ATP + dCDP <=> ADP + dCTP  (cytosol)

15. ATP:dUDP phosphotransferase (rxn01678_c0), EC 2.7.4.6
   ATP + dUDP <=> ADP + dUTP  (cytosol)

16. ATP:dIDP phosphotransferase (rxn02517_c0), EC 2.7.4.6
   ATP + dIDP <=> ADP + dITP  (cytosol)

17. ATP:deoxynucleoside-phosphate phosphotransferase (rxn06630_c0), EC 2.7.4.12, 2.7.4.13, 2.7.4.9
   ATP + Deoxynucleoside phosphate <=> ADP + Deoxynucleoside diphosphate  (cytosol)
   Genes: NC_004307_2_1208

Genes: NC_004307_2_1208, NC_004307_2_1623, NC_004307_2_71